One subsystem of SRR22360819_bin.13 (ParkinsonLab/Chicken_microbiome), a genome-scale metabolic model of an organism or community that the file does not name: 4 reactions and 1 gene.

reaction | equation | compartment | EC | gene rule | PMID
D-glucose-6-phosphate aldose-ketose-isomerase | D-glucose-6-phosphate <=> D-fructose-6-phosphate | cytosol | 5.3.1.9 | k141_152302_13369_12071 | -
beta-D-Glucose 6-phosphate ketol-isomerase | beta-D-Glucose 6-phosphate <=> D-fructose-6-phosphate | cytosol | 5.3.1.9 | k141_152302_13369_12071 | -
alpha-D-Glucose 6-phosphate ketol-isomerase | D-glucose-6-phosphate <=> beta-D-Glucose 6-phosphate | cytosol | 5.3.1.9 | k141_152302_13369_12071 | -
alpha-D-Glucose 6-phosphate ketol-isomerase | 6-O-phosphonato-alpha-D-glucopyranose <=> 6-O-phosphonato-beta-D-fructofuranose | cytosol | 5.3.1.9 | k141_152302_13369_12071 | -

Subsystem: GDP-mannose biosynthesis